PHAs Metabolism in Pseudomonas mendocina ymp
Subsystem of EMBL GEMs Pseudomonas mendocina ymp, a genome-scale metabolic model of Pseudomonas mendocina ymp. It holds 24 reactions and 5 genes.
The model file names no subsystems; reactions are grouped by the subsystem or pathway that their identifiers have in BiGG, VMH, KEGG or MetaCyc, so a group may be only a fragment of its pathway.

- (R)-3-Hydroxydecanoyl-[acyl-carrier protein] + Coenzyme A <-> Acyl carrier protein + (R)-Hydroxydecanoyl-CoA in the cytosol. 3 Hydroxyacyl ACPCoA Transacylase, encoded by WP_003245680.1.
- (R)-3-Hydroxydodecanoyl-[acyl-carrier protein] + Coenzyme A <-> Acyl carrier protein + (R)-3-Hydroxydodecanoyl-CoA in the cytosol. 3 Hydroxyacyl ACPCoA Transacylase, encoded by WP_003245680.1.
- (R)-3-Hydroxytetradecanoyl-[acyl-carrier protein] + Coenzyme A <-> Acyl carrier protein + (R)-3-hydroxytetradecanoyl-coa in the cytosol. 3 Hydroxyacyl ACPCoA Transacylase, encoded by WP_003245680.1.
- (R)-3-Hydroxyhexanoyl-[acyl-carrier protein] + Coenzyme A <-> Acyl carrier protein + (R)-Hydroxyhexanoyl-CoA in the cytosol. 3 Hydroxyacyl ACPCoA Transacylase, encoded by WP_003245680.1.
- (R)-3-Hydroxyoctanoyl-[acyl-carrier protein] + Coenzyme A <-> Acyl carrier protein + (R)-Hydroxyoctanoyl-CoA in the cytosol. 3 Hydroxyacyl ACPCoA Transacylase, encoded by WP_003245680.1.
- (R)-Hydroxyoctanoyl-CoA + Medium-chain length Polyhydroxyalkanoate growing. -> Coenzyme A + C8:0-Medium-chain length Polyhydroxyalkanoate. in the cytosol. PHAPC80, encoded by WP_011920749.1 or WP_011920750.1.
- Coenzyme A + C8:0-Medium-chain length Polyhydroxyalkanoate. -> (R)-Hydroxyoctanoyl-CoA + Medium-chain length Polyhydroxyalkanoate growing. in the cytosol. DPHAPC80, encoded by WP_004372928.1.
- 3-Oxooctanoyl-CoA + H+ + Nicotinamide adenine dinucleotide phosphate - reduced <-> Nicotinamide adenine dinucleotide phosphate + (R)-Hydroxyoctanoyl-CoA in the cytosol. 3R  3 Hydroxyacyl CoANADP oxidoreductase (EC 1.1.1.36), encoded by WP_003245179.1.
- (R)-Hydroxydecanoyl-CoA + Medium-chain length Polyhydroxyalkanoate growing. -> Coenzyme A + C10:0-Medium-chain length Polyhydroxyalkanoate. in the cytosol. PHAPC100, encoded by WP_011920749.1 or WP_011920750.1.
- Coenzyme A + C10:0-Medium-chain length Polyhydroxyalkanoate. -> (R)-Hydroxydecanoyl-CoA + Medium-chain length Polyhydroxyalkanoate growing. in the cytosol. DPHAPC100, encoded by WP_004372928.1.
- 3-Oxodecanoyl-CoA + H+ + Nicotinamide adenine dinucleotide phosphate - reduced <-> Nicotinamide adenine dinucleotide phosphate + (R)-Hydroxydecanoyl-CoA in the cytosol. 3R  3 Hydroxyacyl CoANADP oxidoreductase (EC 1.1.1.36), encoded by WP_003245179.1.
- (R)-3-Hydroxydodecanoyl-CoA + Medium-chain length Polyhydroxyalkanoate growing. -> Coenzyme A + C12:0-Medium-chain length Polyhydroxyalkanoate. in the cytosol. PHAPC120, encoded by WP_011920749.1 or WP_011920750.1.
- Coenzyme A + C12:0-Medium-chain length Polyhydroxyalkanoate. -> (R)-3-Hydroxydodecanoyl-CoA + Medium-chain length Polyhydroxyalkanoate growing. in the cytosol. DPHAPC120, encoded by WP_004372928.1.
- 3-Oxododecanoyl-CoA + H+ + Nicotinamide adenine dinucleotide phosphate - reduced <-> Nicotinamide adenine dinucleotide phosphate + (R)-3-Hydroxydodecanoyl-CoA in the cytosol. R  Hydroxyacyl CoANADP oxidoreductase, encoded by WP_003245179.1.
- (R)-Hydroxydodecanoyl-5-en-CoA + Medium-chain length Polyhydroxyalkanoate growing. -> Coenzyme A + C12:1-Medium-chain length Polyhydroxyalkanoate. in the cytosol. PHAPC121, encoded by WP_011920749.1 or WP_011920750.1.
- Coenzyme A + C12:1-Medium-chain length Polyhydroxyalkanoate. -> (R)-Hydroxydodecanoyl-5-en-CoA + Medium-chain length Polyhydroxyalkanoate growing. in the cytosol. DPHAPC121, encoded by WP_004372928.1.
- (R)-3-hydroxytetradecanoyl-coa + Medium-chain length Polyhydroxyalkanoate growing. -> Coenzyme A + C14:0-Medium-chain length Polyhydroxyalkanoate. in the cytosol. PHAPC140, encoded by WP_011920749.1 or WP_011920750.1.
- Coenzyme A + C14:0-Medium-chain length Polyhydroxyalkanoate. -> (R)-3-hydroxytetradecanoyl-coa + Medium-chain length Polyhydroxyalkanoate growing. in the cytosol. DPHAPC140, encoded by WP_004372928.1.
- 3-Oxotetradecanoyl-CoA + H+ + Nicotinamide adenine dinucleotide phosphate - reduced <-> Nicotinamide adenine dinucleotide phosphate + (R)-3-hydroxytetradecanoyl-coa in the cytosol. 3R  3 Hydroxyacyl CoANADP oxidoreductase (EC 1.1.1.36), encoded by WP_003245179.1.
- (R)-3-hydroxy-cis-myristol-7-eoyl-CoA + Medium-chain length Polyhydroxyalkanoate growing. -> Coenzyme A + C14:1-Medium-chain length Polyhydroxyalkanoate. in the cytosol. PHAPC141, encoded by WP_011920749.1 or WP_011920750.1.
- Coenzyme A + C14:1-Medium-chain length Polyhydroxyalkanoate. -> (R)-3-hydroxy-cis-myristol-7-eoyl-CoA + Medium-chain length Polyhydroxyalkanoate growing. in the cytosol. DPHAPC141, encoded by WP_004372928.1.
- (R)-Hydroxyhexanoyl-CoA + Medium-chain length Polyhydroxyalkanoate growing. -> Coenzyme A + C6:0-Medium-chain length Polyhydroxyalkanoate in the cytosol. PHAPC60, encoded by WP_011920749.1 or WP_011920750.1.
- Coenzyme A + C6:0-Medium-chain length Polyhydroxyalkanoate -> (R)-Hydroxyhexanoyl-CoA + Medium-chain length Polyhydroxyalkanoate growing. in the cytosol. DPHAPC60, encoded by WP_004372928.1.
- 3-Oxohexanoyl-CoA + H+ + Nicotinamide adenine dinucleotide phosphate - reduced <-> Nicotinamide adenine dinucleotide phosphate + (R)-Hydroxyhexanoyl-CoA in the cytosol. 3R  3 Hydroxyacyl CoANADP oxidoreductase (EC 1.1.1.36), encoded by WP_003245179.1.

Genes: WP_003245680.1, WP_004372928.1, WP_011920749.1, WP_011920750.1, WP_003245179.1